modelSCE_PH20 (edkerk/pcSecYeastSpecies): Reactions with no subsystem (part 20 of 132)
Organism: Saccharomyces cerevisiae S288C
21264 reactions and 874 genes.

reaction | equation | compartment | EC | gene rule | PMID
r_2324: acyl dhap reductase (16:0), ER membrane | H+ + NADPH + acylglycerone phosphate (16:0) -> NADP(+) + 1-acyl-sn-glycerol 3-phosphate (16:0) | endoplasmic reticulum membrane | - | AYR1 | -
r_2312_2: dihydroxyacetone phosphate acyltransferase (16:0), ER membrane | palmitoyl-CoA + dihydroxyacetone phosphate -> CoA + acylglycerone phosphate (16:0) | endoplasmic reticulum membrane | - | GPT2 | -
r_3005_fwd: PC (1-16:1, 2-16:1) diacylglycerol (1-18:1, 2-18:1) acyltransferase, ER membrane | diglyceride (1-18:1, 2-18:1) + phosphatidylcholine (1-16:1, 2-16:1) -> triglyceride (1-18:1, 2-18:1, 3-16:1) + 1-acylglycerophosphocholine (16:1) | endoplasmic reticulum membrane | - | LRO1 | -
r_3031: LPC phospholipase B (16:1), ER membrane | H2O + 1-acylglycerophosphocholine (16:1) -> H+ + palmitoleate + sn-glycero-3-phosphocholine | endoplasmic reticulum membrane | - | NTE1 | -
r_3006_fwd: PC (1-18:0, 2-16:1) diacylglycerol (1-18:1, 2-18:1) acyltransferase, ER membrane | diglyceride (1-18:1, 2-18:1) + phosphatidylcholine (1-18:0, 2-16:1) -> triglyceride (1-18:1, 2-18:1, 3-16:1) + 1-acylglycerophosphocholine (18:0) | endoplasmic reticulum membrane | - | LRO1 | -
r_3032: LPC phospholipase B (18:0), ER membrane | H2O + 1-acylglycerophosphocholine (18:0) -> H+ + stearate + sn-glycero-3-phosphocholine | endoplasmic reticulum membrane | - | NTE1 | -
r_3007_fwd: PC (1-18:1, 2-16:1) diacylglycerol (1-18:1, 2-18:1) acyltransferase, ER membrane | diglyceride (1-18:1, 2-18:1) + phosphatidylcholine (1-18:1, 2-16:1) -> triglyceride (1-18:1, 2-18:1, 3-16:1) + 1-acylglycerophosphocholine (18:1) | endoplasmic reticulum membrane | - | LRO1 | -
r_3033: LPC phospholipase B (18:1), ER membrane | H2O + 1-acylglycerophosphocholine (18:1) -> H+ + oleate + sn-glycero-3-phosphocholine | endoplasmic reticulum membrane | - | NTE1 | -
r_3008_fwd: PC (1-16:0, 2-18:1) diacylglycerol (1-18:1, 2-18:1) acyltransferase, ER membrane | diglyceride (1-18:1, 2-18:1) + phosphatidylcholine (1-16:0, 2-18:1) -> triglyceride (1-18:1, 2-18:1, 3-18:1) + 1-acylglycerophosphocholine (16:0) | endoplasmic reticulum membrane | - | LRO1 | -
r_3009_fwd: PC (1-16:1, 2-18:1) diacylglycerol (1-18:1, 2-18:1) acyltransferase, ER membrane | diglyceride (1-18:1, 2-18:1) + phosphatidylcholine (1-16:1, 2-18:1) -> triglyceride (1-18:1, 2-18:1, 3-18:1) + 1-acylglycerophosphocholine (16:1) | endoplasmic reticulum membrane | - | LRO1 | -
r_3010_fwd: PC (1-18:0, 2-18:1) diacylglycerol (1-18:1, 2-18:1) acyltransferase, ER membrane | diglyceride (1-18:1, 2-18:1) + phosphatidylcholine (1-18:0, 2-18:1) -> triglyceride (1-18:1, 2-18:1, 3-18:1) + 1-acylglycerophosphocholine (18:0) | endoplasmic reticulum membrane | - | LRO1 | -
r_3011_fwd: PC (1-18:1, 2-18:1) diacylglycerol (1-18:1, 2-18:1) acyltransferase, ER membrane | diglyceride (1-18:1, 2-18:1) + phosphatidylcholine (1-18:1, 2-18:1) -> triglyceride (1-18:1, 2-18:1, 3-18:1) + 1-acylglycerophosphocholine (18:1) | endoplasmic reticulum membrane | - | LRO1 | -
r_2979_fwd: PC (1-18:1, 2-18:1) diacylglycerol (1-18:1, 2-16:1) acyltransferase, ER membrane | diglyceride (1-18:1, 2-16:1) + phosphatidylcholine (1-18:1, 2-18:1) -> triglyceride (1-18:1, 2-16:1, 3-18:1) + 1-acylglycerophosphocholine (18:1) | endoplasmic reticulum membrane | - | LRO1 | -
r_2987_fwd: PC (1-18:1, 2-18:1) diacylglycerol (1-16:0, 2-18:1) acyltransferase, ER membrane | diglyceride (1-16:0, 2-18:1) + phosphatidylcholine (1-18:1, 2-18:1) -> triglyceride (1-16:0, 2-18:1, 3-18:1) + 1-acylglycerophosphocholine (18:1) | endoplasmic reticulum membrane | - | LRO1 | -
r_2995_fwd: PC (1-18:1, 2-18:1) diacylglycerol (1-16:1, 2-18:1) acyltransferase, ER membrane | diglyceride (1-16:1, 2-18:1) + phosphatidylcholine (1-18:1, 2-18:1) -> triglyceride (1-16:1, 2-18:1, 3-18:1) + 1-acylglycerophosphocholine (18:1) | endoplasmic reticulum membrane | - | LRO1 | -
r_3003_fwd: PC (1-18:1, 2-18:1) diacylglycerol (1-18:0, 2-18:1) acyltransferase, ER membrane | diglyceride (1-18:0, 2-18:1) + phosphatidylcholine (1-18:1, 2-18:1) -> triglyceride (1-18:0, 2-18:1, 3-18:1) + 1-acylglycerophosphocholine (18:1) | endoplasmic reticulum membrane | - | LRO1 | -
r_3029: PC phospholipase B (1-18:1, 2-18:1), ER membrane | H2O + phosphatidylcholine (1-18:1, 2-18:1) -> H+ + oleate + 1-acylglycerophosphocholine (18:1) | endoplasmic reticulum membrane | - | NTE1 | -
r_2978_fwd: PC (1-18:0, 2-18:1) diacylglycerol (1-18:1, 2-16:1) acyltransferase, ER membrane | diglyceride (1-18:1, 2-16:1) + phosphatidylcholine (1-18:0, 2-18:1) -> triglyceride (1-18:1, 2-16:1, 3-18:1) + 1-acylglycerophosphocholine (18:0) | endoplasmic reticulum membrane | - | LRO1 | -
r_2986_fwd: PC (1-18:0, 2-18:1) diacylglycerol (1-16:0, 2-18:1) acyltransferase, ER membrane | diglyceride (1-16:0, 2-18:1) + phosphatidylcholine (1-18:0, 2-18:1) -> triglyceride (1-16:0, 2-18:1, 3-18:1) + 1-acylglycerophosphocholine (18:0) | endoplasmic reticulum membrane | - | LRO1 | -
r_2994_fwd: PC (1-18:0, 2-18:1) diacylglycerol (1-16:1, 2-18:1) acyltransferase, ER membrane | diglyceride (1-16:1, 2-18:1) + phosphatidylcholine (1-18:0, 2-18:1) -> triglyceride (1-16:1, 2-18:1, 3-18:1) + 1-acylglycerophosphocholine (18:0) | endoplasmic reticulum membrane | - | LRO1 | -
r_3002_fwd: PC (1-18:0, 2-18:1) diacylglycerol (1-18:0, 2-18:1) acyltransferase, ER membrane | diglyceride (1-18:0, 2-18:1) + phosphatidylcholine (1-18:0, 2-18:1) -> triglyceride (1-18:0, 2-18:1, 3-18:1) + 1-acylglycerophosphocholine (18:0) | endoplasmic reticulum membrane | - | LRO1 | -
r_3028: PC phospholipase B (1-18:0, 2-18:1), ER membrane | H2O + phosphatidylcholine (1-18:0, 2-18:1) -> H+ + oleate + 1-acylglycerophosphocholine (18:0) | endoplasmic reticulum membrane | - | NTE1 | -
r_2977_fwd: PC (1-16:1, 2-18:1) diacylglycerol (1-18:1, 2-16:1) acyltransferase, ER membrane | diglyceride (1-18:1, 2-16:1) + phosphatidylcholine (1-16:1, 2-18:1) -> triglyceride (1-18:1, 2-16:1, 3-18:1) + 1-acylglycerophosphocholine (16:1) | endoplasmic reticulum membrane | - | LRO1 | -
r_2985_fwd: PC (1-16:1, 2-18:1) diacylglycerol (1-16:0, 2-18:1) acyltransferase, ER membrane | diglyceride (1-16:0, 2-18:1) + phosphatidylcholine (1-16:1, 2-18:1) -> triglyceride (1-16:0, 2-18:1, 3-18:1) + 1-acylglycerophosphocholine (16:1) | endoplasmic reticulum membrane | - | LRO1 | -
r_2993_fwd: PC (1-16:1, 2-18:1) diacylglycerol (1-16:1, 2-18:1) acyltransferase, ER membrane | diglyceride (1-16:1, 2-18:1) + phosphatidylcholine (1-16:1, 2-18:1) -> triglyceride (1-16:1, 2-18:1, 3-18:1) + 1-acylglycerophosphocholine (16:1) | endoplasmic reticulum membrane | - | LRO1 | -
r_3001_fwd: PC (1-16:1, 2-18:1) diacylglycerol (1-18:0, 2-18:1) acyltransferase, ER membrane | diglyceride (1-18:0, 2-18:1) + phosphatidylcholine (1-16:1, 2-18:1) -> triglyceride (1-18:0, 2-18:1, 3-18:1) + 1-acylglycerophosphocholine (16:1) | endoplasmic reticulum membrane | - | LRO1 | -
r_3027: PC phospholipase B (1-16:1, 2-18:1), ER membrane | H2O + phosphatidylcholine (1-16:1, 2-18:1) -> H+ + oleate + 1-acylglycerophosphocholine (16:1) | endoplasmic reticulum membrane | - | NTE1 | -
r_2976_fwd: PC (1-16:0, 2-18:1) diacylglycerol (1-18:1, 2-16:1) acyltransferase, ER membrane | diglyceride (1-18:1, 2-16:1) + phosphatidylcholine (1-16:0, 2-18:1) -> triglyceride (1-18:1, 2-16:1, 3-18:1) + 1-acylglycerophosphocholine (16:0) | endoplasmic reticulum membrane | - | LRO1 | -
r_2984_fwd: PC (1-16:0, 2-18:1) diacylglycerol (1-16:0, 2-18:1) acyltransferase, ER membrane | diglyceride (1-16:0, 2-18:1) + phosphatidylcholine (1-16:0, 2-18:1) -> triglyceride (1-16:0, 2-18:1, 3-18:1) + 1-acylglycerophosphocholine (16:0) | endoplasmic reticulum membrane | - | LRO1 | -
r_2992_fwd: PC (1-16:0, 2-18:1) diacylglycerol (1-16:1, 2-18:1) acyltransferase, ER membrane | diglyceride (1-16:1, 2-18:1) + phosphatidylcholine (1-16:0, 2-18:1) -> triglyceride (1-16:1, 2-18:1, 3-18:1) + 1-acylglycerophosphocholine (16:0) | endoplasmic reticulum membrane | - | LRO1 | -
r_3000_fwd: PC (1-16:0, 2-18:1) diacylglycerol (1-18:0, 2-18:1) acyltransferase, ER membrane | diglyceride (1-18:0, 2-18:1) + phosphatidylcholine (1-16:0, 2-18:1) -> triglyceride (1-18:0, 2-18:1, 3-18:1) + 1-acylglycerophosphocholine (16:0) | endoplasmic reticulum membrane | - | LRO1 | -
r_3026: PC phospholipase B (1-16:0, 2-18:1), ER membrane | H2O + phosphatidylcholine (1-16:0, 2-18:1) -> H+ + oleate + 1-acylglycerophosphocholine (16:0) | endoplasmic reticulum membrane | - | NTE1 | -
r_2974_fwd: PC (1-18:0, 2-16:1) diacylglycerol (1-18:1, 2-16:1) acyltransferase, ER membrane | diglyceride (1-18:1, 2-16:1) + phosphatidylcholine (1-18:0, 2-16:1) -> triglyceride (1-18:1, 2-16:1, 3-16:1) + 1-acylglycerophosphocholine (18:0) | endoplasmic reticulum membrane | - | LRO1 | -
r_2982_fwd: PC (1-18:0, 2-16:1) diacylglycerol (1-16:0, 2-18:1) acyltransferase, ER membrane | diglyceride (1-16:0, 2-18:1) + phosphatidylcholine (1-18:0, 2-16:1) -> triglyceride (1-16:0, 2-18:1, 3-16:1) + 1-acylglycerophosphocholine (18:0) | endoplasmic reticulum membrane | - | LRO1 | -
r_2990_fwd: PC (1-18:0, 2-16:1) diacylglycerol (1-16:1, 2-18:1) acyltransferase, ER membrane | diglyceride (1-16:1, 2-18:1) + phosphatidylcholine (1-18:0, 2-16:1) -> triglyceride (1-16:1, 2-18:1, 3-16:1) + 1-acylglycerophosphocholine (18:0) | endoplasmic reticulum membrane | - | LRO1 | -
r_2998_fwd: PC (1-18:0, 2-16:1) diacylglycerol (1-18:0, 2-18:1) acyltransferase, ER membrane | diglyceride (1-18:0, 2-18:1) + phosphatidylcholine (1-18:0, 2-16:1) -> triglyceride (1-18:0, 2-18:1, 3-16:1) + 1-acylglycerophosphocholine (18:0) | endoplasmic reticulum membrane | - | LRO1 | -
r_3024: PC phospholipase B (1-18:0, 2-16:1), ER membrane | H2O + phosphatidylcholine (1-18:0, 2-16:1) -> H+ + palmitoleate + 1-acylglycerophosphocholine (18:0) | endoplasmic reticulum membrane | - | NTE1 | -
r_2973_fwd: PC (1-16:1, 2-16:1) diacylglycerol (1-18:1, 2-16:1) acyltransferase, ER membrane | diglyceride (1-18:1, 2-16:1) + phosphatidylcholine (1-16:1, 2-16:1) -> triglyceride (1-18:1, 2-16:1, 3-16:1) + 1-acylglycerophosphocholine (16:1) | endoplasmic reticulum membrane | - | LRO1 | -
r_2981_fwd: PC (1-16:1, 2-16:1) diacylglycerol (1-16:0, 2-18:1) acyltransferase, ER membrane | diglyceride (1-16:0, 2-18:1) + phosphatidylcholine (1-16:1, 2-16:1) -> triglyceride (1-16:0, 2-18:1, 3-16:1) + 1-acylglycerophosphocholine (16:1) | endoplasmic reticulum membrane | - | LRO1 | -
r_2989_fwd: PC (1-16:1, 2-16:1) diacylglycerol (1-16:1, 2-18:1) acyltransferase, ER membrane | diglyceride (1-16:1, 2-18:1) + phosphatidylcholine (1-16:1, 2-16:1) -> triglyceride (1-16:1, 2-18:1, 3-16:1) + 1-acylglycerophosphocholine (16:1) | endoplasmic reticulum membrane | - | LRO1 | -
r_2997_fwd: PC (1-16:1, 2-16:1) diacylglycerol (1-18:0, 2-18:1) acyltransferase, ER membrane | diglyceride (1-18:0, 2-18:1) + phosphatidylcholine (1-16:1, 2-16:1) -> triglyceride (1-18:0, 2-18:1, 3-16:1) + 1-acylglycerophosphocholine (16:1) | endoplasmic reticulum membrane | - | LRO1 | -
r_3023: PC phospholipase B (1-16:1, 2-16:1), ER membrane | H2O + phosphatidylcholine (1-16:1, 2-16:1) -> H+ + palmitoleate + 1-acylglycerophosphocholine (16:1) | endoplasmic reticulum membrane | - | NTE1 | -
r_2975_fwd: PC (1-18:1, 2-16:1) diacylglycerol (1-18:1, 2-16:1) acyltransferase, ER membrane | diglyceride (1-18:1, 2-16:1) + phosphatidylcholine (1-18:1, 2-16:1) -> triglyceride (1-18:1, 2-16:1, 3-16:1) + 1-acylglycerophosphocholine (18:1) | endoplasmic reticulum membrane | - | LRO1 | -
r_2983_fwd: PC (1-18:1, 2-16:1) diacylglycerol (1-16:0, 2-18:1) acyltransferase, ER membrane | diglyceride (1-16:0, 2-18:1) + phosphatidylcholine (1-18:1, 2-16:1) -> triglyceride (1-16:0, 2-18:1, 3-16:1) + 1-acylglycerophosphocholine (18:1) | endoplasmic reticulum membrane | - | LRO1 | -
r_2991_fwd: PC (1-18:1, 2-16:1) diacylglycerol (1-16:1, 2-18:1) acyltransferase, ER membrane | diglyceride (1-16:1, 2-18:1) + phosphatidylcholine (1-18:1, 2-16:1) -> triglyceride (1-16:1, 2-18:1, 3-16:1) + 1-acylglycerophosphocholine (18:1) | endoplasmic reticulum membrane | - | LRO1 | -
r_2999_fwd: PC (1-18:1, 2-16:1) diacylglycerol (1-18:0, 2-18:1) acyltransferase, ER membrane | diglyceride (1-18:0, 2-18:1) + phosphatidylcholine (1-18:1, 2-16:1) -> triglyceride (1-18:0, 2-18:1, 3-16:1) + 1-acylglycerophosphocholine (18:1) | endoplasmic reticulum membrane | - | LRO1 | -
r_3025: PC phospholipase B (1-18:1, 2-16:1), ER membrane | H2O + phosphatidylcholine (1-18:1, 2-16:1) -> H+ + palmitoleate + 1-acylglycerophosphocholine (18:1) | endoplasmic reticulum membrane | - | NTE1 | -
r_2972_fwd: PC (1-16:0, 2-16:1) diacylglycerol (1-18:1, 2-16:1) acyltransferase, ER membrane | diglyceride (1-18:1, 2-16:1) + phosphatidylcholine (1-16:0, 2-16:1) -> triglyceride (1-18:1, 2-16:1, 3-16:1) + 1-acylglycerophosphocholine (16:0) | endoplasmic reticulum membrane | - | LRO1 | -
r_3022: PC phospholipase B (1-16:0, 2-16:1), ER membrane | H2O + phosphatidylcholine (1-16:0, 2-16:1) -> H+ + palmitoleate + 1-acylglycerophosphocholine (16:0) | endoplasmic reticulum membrane | - | NTE1 | -
r_2495_2: PE methyltransferase (1-18:1, 2-18:1), ER membrane | S-adenosyl-L-methionine + phosphatidylethanolamine (1-18:1, 2-18:1) -> H+ + S-adenosyl-L-homocysteine + phosphatidyl-N-methylethanolamine (1-18:1, 2-18:1) | endoplasmic reticulum membrane | - | OPI3 | -
r_2899_fwd: PE (1-18:1, 2-18:1) diacylglycerol (1-16:1, 2-16:1) acyltransferase, ER membrane | diglyceride (1-16:1, 2-16:1) + phosphatidylethanolamine (1-18:1, 2-18:1) -> triglyceride (1-16:1, 2-16:1, 3-18:1) + 1-acylglycerophosphoethanolamine (18:1) | endoplasmic reticulum membrane | - | LRO1 | -
r_2494_2: PE methyltransferase (1-18:0, 2-18:1), ER membrane | S-adenosyl-L-methionine + phosphatidylethanolamine (1-18:0, 2-18:1) -> H+ + S-adenosyl-L-homocysteine + phosphatidyl-N-methylethanolamine (1-18:0, 2-18:1) | endoplasmic reticulum membrane | - | OPI3 | -
r_2493_2: PE methyltransferase (1-16:1, 2-18:1), ER membrane | S-adenosyl-L-methionine + phosphatidylethanolamine (1-16:1, 2-18:1) -> H+ + S-adenosyl-L-homocysteine + phosphatidyl-N-methylethanolamine (1-16:1, 2-18:1) | endoplasmic reticulum membrane | - | OPI3 | -
r_2492_2: PE methyltransferase (1-16:0, 2-18:1), ER membrane | S-adenosyl-L-methionine + phosphatidylethanolamine (1-16:0, 2-18:1) -> H+ + S-adenosyl-L-homocysteine + phosphatidyl-N-methylethanolamine (1-16:0, 2-18:1) | endoplasmic reticulum membrane | - | OPI3 | -
r_2491_2: PE methyltransferase (1-18:1, 2-16:1), ER membrane | S-adenosyl-L-methionine + phosphatidylethanolamine (1-18:1, 2-16:1) -> H+ + S-adenosyl-L-homocysteine + phosphatidyl-N-methylethanolamine (1-18:1, 2-16:1) | endoplasmic reticulum membrane | - | OPI3 | -
r_2489_2: PE methyltransferase (1-16:1, 2-16:1), ER membrane | S-adenosyl-L-methionine + phosphatidylethanolamine (1-16:1, 2-16:1) -> H+ + S-adenosyl-L-homocysteine + phosphatidyl-N-methylethanolamine (1-16:1, 2-16:1) | endoplasmic reticulum membrane | - | OPI3 | -
r_2488_2: PE methyltransferase (1-16:0, 2-16:1), ER membrane | phosphatidylethanolamine (1-16:0, 2-16:1) + S-adenosyl-L-methionine -> H+ + S-adenosyl-L-homocysteine + phosphatidyl-N-methylethanolamine (1-16:0, 2-16:1) | endoplasmic reticulum membrane | - | OPI3 | -
r_2490_2: PE methyltransferase (1-18:0, 2-16:1), ER membrane | S-adenosyl-L-methionine + phosphatidylethanolamine (1-18:0, 2-16:1) -> H+ + S-adenosyl-L-homocysteine + phosphatidyl-N-methylethanolamine (1-18:0, 2-16:1) | endoplasmic reticulum membrane | - | OPI3 | -
r_2446: PS synthase (1-16:0, 2-16:1), ER membrane | CDP-diacylglycerol (1-16:0, 2-16:1) + L-serine -> H+ + CMP + phosphatidyl-L-serine (1-16:0, 2-16:1) | endoplasmic reticulum membrane | - | CHO1 | -
r_2454: PI synthase (1-16:0, 2-16:1), ER membrane | CDP-diacylglycerol (1-16:0, 2-16:1) + myo-inositol -> H+ + CMP + 1-phosphatidyl-1D-myo-inositol (1-16:0, 2-16:1) | endoplasmic reticulum membrane | - | PIS1 | -
r_2449: PS synthase (1-18:1, 2-16:1), ER membrane | CDP-diacylglycerol (1-18:1, 2-16:1) + L-serine -> H+ + CMP + phosphatidyl-L-serine (1-18:1, 2-16:1) | endoplasmic reticulum membrane | - | CHO1 | -
r_2457: PI synthase (1-18:1, 2-16:1), ER membrane | CDP-diacylglycerol (1-18:1, 2-16:1) + myo-inositol -> H+ + CMP + 1-phosphatidyl-1D-myo-inositol (1-18:1, 2-16:1) | endoplasmic reticulum membrane | - | PIS1 | -
r_2339_1: 1-acyl-sn-glycerol-3-phosphate acyltransferase (1-18:1, 2-18:1), ER membrane | oleoyl-CoA + 1-acyl-sn-glycerol 3-phosphate (18:1) -> CoA + phosphatidate (1-18:1, 2-18:1) | endoplasmic reticulum membrane | - | SLC1 | -
r_2339_2: 1-acyl-sn-glycerol-3-phosphate acyltransferase (1-18:1, 2-18:1), ER membrane | oleoyl-CoA + 1-acyl-sn-glycerol 3-phosphate (18:1) -> CoA + phosphatidate (1-18:1, 2-18:1) | endoplasmic reticulum membrane | - | ALE1 | -
r_2315: dihydroxyacetone phosphate acyltransferase (18:1), ER membrane | oleoyl-CoA + dihydroxyacetone phosphate -> CoA + acylglycerone phosphate (18:1) | endoplasmic reticulum membrane | - | GPT2 | -
r_2327: acyl dhap reductase (18:1), ER membrane | H+ + NADPH + acylglycerone phosphate (18:1) -> NADP(+) + 1-acyl-sn-glycerol 3-phosphate (18:1) | endoplasmic reticulum membrane | - | AYR1 | -
r_3131: PI 3-P phosphatase (1-18:1, 2-16:1), ER membrane | H2O + 1-phosphatidyl-1D-myo-inositol 3-phosphate (1-18:1, 2-16:1) -> phosphate + 1-phosphatidyl-1D-myo-inositol (1-18:1, 2-16:1) | endoplasmic reticulum membrane | - | SAC1 | -
r_3132: PI 3-P phosphatase (1-16:0, 2-18:1), ER membrane | H2O + 1-phosphatidyl-1D-myo-inositol 3-phosphate (1-16:0, 2-18:1) -> phosphate + 1-phosphatidyl-1D-myo-inositol (1-16:0, 2-18:1) | endoplasmic reticulum membrane | - | SAC1 | -
r_3133: PI 3-P phosphatase (1-16:1, 2-18:1), ER membrane | H2O + 1-phosphatidyl-1D-myo-inositol 3-phosphate (1-16:1, 2-18:1) -> phosphate + 1-phosphatidyl-1D-myo-inositol (1-16:1, 2-18:1) | endoplasmic reticulum membrane | - | SAC1 | -
r_3134: PI 3-P phosphatase (1-18:0, 2-18:1), ER membrane | H2O + 1-phosphatidyl-1D-myo-inositol 3-phosphate (1-18:0, 2-18:1) -> phosphate + 1-phosphatidyl-1D-myo-inositol (1-18:0, 2-18:1) | endoplasmic reticulum membrane | - | SAC1 | -
r_3135: PI 3-P phosphatase (1-18:1, 2-18:1), ER membrane | H2O + 1-phosphatidyl-1D-myo-inositol 3-phosphate (1-18:1, 2-18:1) -> phosphate + 1-phosphatidyl-1D-myo-inositol (1-18:1, 2-18:1) | endoplasmic reticulum membrane | - | SAC1 | -
r_3136: PI 3-P phosphatase (1-16:0, 2-16:1), Golgi membrane | H2O + 1-phosphatidyl-1D-myo-inositol 3-phosphate (1-16:0, 2-16:1) -> phosphate + 1-phosphatidyl-1D-myo-inositol (1-16:0, 2-16:1) | Golgi membrane | - | SAC1 | -
r_2836: phosphatidylinositol 4-kinase (1-16:0, 2-16:1), Golgi membrane | 1-phosphatidyl-1D-myo-inositol (1-16:0, 2-16:1) + ATP -> H+ + ADP + 1-phosphatidyl-1D-myo-inositol 4-phosphate (1-16:0, 2-16:1) | Golgi membrane | - | FRQ1 and PIK1 | -
r_3168: PI 4-P phosphatase (1-16:0, 2-16:1), Golgi membrane | H2O + 1-phosphatidyl-1D-myo-inositol 4-phosphate (1-16:0, 2-16:1) -> phosphate + 1-phosphatidyl-1D-myo-inositol (1-16:0, 2-16:1) | Golgi membrane | - | SAC1 | -
r_3137: PI 3-P phosphatase (1-16:1, 2-16:1), Golgi membrane | H2O + 1-phosphatidyl-1D-myo-inositol 3-phosphate (1-16:1, 2-16:1) -> phosphate + 1-phosphatidyl-1D-myo-inositol (1-16:1, 2-16:1) | Golgi membrane | - | SAC1 | -
r_2837: phosphatidylinositol 4-kinase (1-16:1, 2-16:1), Golgi membrane | ATP + 1-phosphatidyl-1D-myo-inositol (1-16:1, 2-16:1) -> H+ + ADP + 1-phosphatidyl-1D-myo-inositol 4-phosphate (1-16:1, 2-16:1) | Golgi membrane | - | FRQ1 and PIK1 | -
r_3169: PI 4-P phosphatase (1-16:1, 2-16:1), Golgi membrane | H2O + 1-phosphatidyl-1D-myo-inositol 4-phosphate (1-16:1, 2-16:1) -> phosphate + 1-phosphatidyl-1D-myo-inositol (1-16:1, 2-16:1) | Golgi membrane | - | SAC1 | -
r_3138: PI 3-P phosphatase (1-18:0, 2-16:1), Golgi membrane | H2O + 1-phosphatidyl-1D-myo-inositol 3-phosphate (1-18:0, 2-16:1) -> phosphate + 1-phosphatidyl-1D-myo-inositol (1-18:0, 2-16:1) | Golgi membrane | - | SAC1 | -
r_2838: phosphatidylinositol 4-kinase (1-18:0, 2-16:1), Golgi membrane | ATP + 1-phosphatidyl-1D-myo-inositol (1-18:0, 2-16:1) -> H+ + ADP + 1-phosphatidyl-1D-myo-inositol 4-phosphate (1-18:0, 2-16:1) | Golgi membrane | - | FRQ1 and PIK1 | -
r_3170: PI 4-P phosphatase (1-18:0, 2-16:1), Golgi membrane | H2O + 1-phosphatidyl-1D-myo-inositol 4-phosphate (1-18:0, 2-16:1) -> phosphate + 1-phosphatidyl-1D-myo-inositol (1-18:0, 2-16:1) | Golgi membrane | - | SAC1 | -
r_3139: PI 3-P phosphatase (1-18:1, 2-16:1), Golgi membrane | H2O + 1-phosphatidyl-1D-myo-inositol 3-phosphate (1-18:1, 2-16:1) -> phosphate + 1-phosphatidyl-1D-myo-inositol (1-18:1, 2-16:1) | Golgi membrane | - | SAC1 | -
r_2839: phosphatidylinositol 4-kinase (1-18:1, 2-16:1), Golgi membrane | ATP + 1-phosphatidyl-1D-myo-inositol (1-18:1, 2-16:1) -> H+ + ADP + 1-phosphatidyl-1D-myo-inositol 4-phosphate (1-18:1, 2-16:1) | Golgi membrane | - | FRQ1 and PIK1 | -
r_3171: PI 4-P phosphatase (1-18:1, 2-16:1), Golgi membrane | H2O + 1-phosphatidyl-1D-myo-inositol 4-phosphate (1-18:1, 2-16:1) -> phosphate + 1-phosphatidyl-1D-myo-inositol (1-18:1, 2-16:1) | Golgi membrane | - | SAC1 | -
r_3140: PI 3-P phosphatase (1-16:0, 2-18:1), Golgi membrane | H2O + 1-phosphatidyl-1D-myo-inositol 3-phosphate (1-16:0, 2-18:1) -> phosphate + 1-phosphatidyl-1D-myo-inositol (1-16:0, 2-18:1) | Golgi membrane | - | SAC1 | -
r_2840: phosphatidylinositol 4-kinase (1-16:0, 2-18:1), Golgi membrane | ATP + 1-phosphatidyl-1D-myo-inositol (1-16:0, 2-18:1) -> H+ + ADP + 1-phosphatidyl-1D-myo-inositol 4-phosphate (1-16:0, 2-18:1) | Golgi membrane | - | FRQ1 and PIK1 | -
r_3172: PI 4-P phosphatase (1-16:0, 2-18:1), Golgi membrane | H2O + 1-phosphatidyl-1D-myo-inositol 4-phosphate (1-16:0, 2-18:1) -> phosphate + 1-phosphatidyl-1D-myo-inositol (1-16:0, 2-18:1) | Golgi membrane | - | SAC1 | -
r_3141: PI 3-P phosphatase (1-16:1, 2-18:1), Golgi membrane | H2O + 1-phosphatidyl-1D-myo-inositol 3-phosphate (1-16:1, 2-18:1) -> phosphate + 1-phosphatidyl-1D-myo-inositol (1-16:1, 2-18:1) | Golgi membrane | - | SAC1 | -
r_2841: phosphatidylinositol 4-kinase (1-16:1, 2-18:1), Golgi membrane | ATP + 1-phosphatidyl-1D-myo-inositol (1-16:1, 2-18:1) -> H+ + ADP + 1-phosphatidyl-1D-myo-inositol 4-phosphate (1-16:1, 2-18:1) | Golgi membrane | - | FRQ1 and PIK1 | -
r_3173: PI 4-P phosphatase (1-16:1, 2-18:1), Golgi membrane | H2O + 1-phosphatidyl-1D-myo-inositol 4-phosphate (1-16:1, 2-18:1) -> phosphate + 1-phosphatidyl-1D-myo-inositol (1-16:1, 2-18:1) | Golgi membrane | - | SAC1 | -
r_3142: PI 3-P phosphatase (1-18:0, 2-18:1), Golgi membrane | H2O + 1-phosphatidyl-1D-myo-inositol 3-phosphate (1-18:0, 2-18:1) -> phosphate + 1-phosphatidyl-1D-myo-inositol (1-18:0, 2-18:1) | Golgi membrane | - | SAC1 | -
r_2842: phosphatidylinositol 4-kinase (1-18:0, 2-18:1), Golgi membrane | ATP + 1-phosphatidyl-1D-myo-inositol (1-18:0, 2-18:1) -> H+ + ADP + 1-phosphatidyl-1D-myo-inositol 4-phosphate (1-18:0, 2-18:1) | Golgi membrane | - | FRQ1 and PIK1 | -
r_3174: PI 4-P phosphatase (1-18:0, 2-18:1), Golgi membrane | H2O + 1-phosphatidyl-1D-myo-inositol 4-phosphate (1-18:0, 2-18:1) -> phosphate + 1-phosphatidyl-1D-myo-inositol (1-18:0, 2-18:1) | Golgi membrane | - | SAC1 | -
r_3143: PI 3-P phosphatase (1-18:1, 2-18:1), Golgi membrane | H2O + 1-phosphatidyl-1D-myo-inositol 3-phosphate (1-18:1, 2-18:1) -> phosphate + 1-phosphatidyl-1D-myo-inositol (1-18:1, 2-18:1) | Golgi membrane | - | SAC1 | -
r_2843: phosphatidylinositol 4-kinase (1-18:1, 2-18:1), Golgi membrane | ATP + 1-phosphatidyl-1D-myo-inositol (1-18:1, 2-18:1) -> H+ + ADP + 1-phosphatidyl-1D-myo-inositol 4-phosphate (1-18:1, 2-18:1) | Golgi membrane | - | FRQ1 and PIK1 | -
r_3175: PI 4-P phosphatase (1-18:1, 2-18:1), Golgi membrane | H2O + 1-phosphatidyl-1D-myo-inositol 4-phosphate (1-18:1, 2-18:1) -> phosphate + 1-phosphatidyl-1D-myo-inositol (1-18:1, 2-18:1) | Golgi membrane | - | SAC1 | -
r_3176_1: PI 3,5-P2 phosphatase (1-16:0, 2-16:1), cell envelope | H2O + 1-phosphatidyl-1D-myo-inositol 3,5-bisphosphate (1-16:0, 2-16:1) -> 1-phosphatidyl-1D-myo-inositol 3-phosphate (1-16:0, 2-16:1) + phosphate | cell envelope | - | INP52 | -
r_3112_1: PI 3-P phosphatase (1-16:0, 2-16:1), cell envelope | H2O + 1-phosphatidyl-1D-myo-inositol 3-phosphate (1-16:0, 2-16:1) -> 1-phosphatidyl-1D-myo-inositol (1-16:0, 2-16:1) + phosphate | cell envelope | - | INP52 | -
r_2820_1: phosphatidylinositol 4-kinase (1-16:0, 2-16:1), cell envelope | ATP + 1-phosphatidyl-1D-myo-inositol (1-16:0, 2-16:1) -> H+ + ADP + 1-phosphatidyl-1D-myo-inositol 4-phosphate (1-16:0, 2-16:1) | cell envelope | - | LSB6 | -
r_2868: PI 4-P 5-kinase (1-16:0, 2-16:1), cell envelope | ATP + 1-phosphatidyl-1D-myo-inositol 4-phosphate (1-16:0, 2-16:1) -> H+ + ADP + 1-phosphatidyl-1D-myo-inositol 4,5-bisphosphate (1-16:0, 2-16:1) | cell envelope | - | MSS4 | -
r_3192_1: PI 4,5-P2 phosphatase (1-16:0, 2-16:1), cell envelope | 1-phosphatidyl-1D-myo-inositol 4,5-bisphosphate (1-16:0, 2-16:1) + H2O -> 1-phosphatidyl-1D-myo-inositol 4-phosphate (1-16:0, 2-16:1) + phosphate | cell envelope | - | INP51 | -
r_3144_1: PI 4-P phosphatase (1-16:0, 2-16:1), cell envelope | 1-phosphatidyl-1D-myo-inositol 4-phosphate (1-16:0, 2-16:1) + H2O -> 1-phosphatidyl-1D-myo-inositol (1-16:0, 2-16:1) + phosphate | cell envelope | - | INP52 | -
r_2820_2: phosphatidylinositol 4-kinase (1-16:0, 2-16:1), cell envelope | ATP + 1-phosphatidyl-1D-myo-inositol (1-16:0, 2-16:1) -> H+ + ADP + 1-phosphatidyl-1D-myo-inositol 4-phosphate (1-16:0, 2-16:1) | cell envelope | - | STT4 | -
r_3144_2: PI 4-P phosphatase (1-16:0, 2-16:1), cell envelope | 1-phosphatidyl-1D-myo-inositol 4-phosphate (1-16:0, 2-16:1) + H2O -> 1-phosphatidyl-1D-myo-inositol (1-16:0, 2-16:1) + phosphate | cell envelope | - | INP53 | -
r_3070: PI phospholipase B (1-16:0, 2-16:1), cell envelope | 1-phosphatidyl-1D-myo-inositol (1-16:0, 2-16:1) + H2O -> H+ + palmitoleate + 1-acylglycerophosphoinositol (16:0) | cell envelope | - | PLB3 | -
r_3078: LPI phospholipase B (16:0), cell envelope | H2O + 1-acylglycerophosphoinositol (16:0) -> H+ + palmitate + 1-(sn-glycero-3-phospho)-1D-myo-inositol | cell envelope | - | PLB3 | -
r_3192_2: PI 4,5-P2 phosphatase (1-16:0, 2-16:1), cell envelope | 1-phosphatidyl-1D-myo-inositol 4,5-bisphosphate (1-16:0, 2-16:1) + H2O -> 1-phosphatidyl-1D-myo-inositol 4-phosphate (1-16:0, 2-16:1) + phosphate | cell envelope | - | INP52 | -
r_3192_3: PI 4,5-P2 phosphatase (1-16:0, 2-16:1), cell envelope | 1-phosphatidyl-1D-myo-inositol 4,5-bisphosphate (1-16:0, 2-16:1) + H2O -> 1-phosphatidyl-1D-myo-inositol 4-phosphate (1-16:0, 2-16:1) + phosphate | cell envelope | - | INP53 | -
r_3112_2: PI 3-P phosphatase (1-16:0, 2-16:1), cell envelope | H2O + 1-phosphatidyl-1D-myo-inositol 3-phosphate (1-16:0, 2-16:1) -> 1-phosphatidyl-1D-myo-inositol (1-16:0, 2-16:1) + phosphate | cell envelope | - | INP53 | -
r_3176_2: PI 3,5-P2 phosphatase (1-16:0, 2-16:1), cell envelope | H2O + 1-phosphatidyl-1D-myo-inositol 3,5-bisphosphate (1-16:0, 2-16:1) -> 1-phosphatidyl-1D-myo-inositol 3-phosphate (1-16:0, 2-16:1) + phosphate | cell envelope | - | INP53 | -
r_3177_1: PI 3,5-P2 phosphatase (1-16:1, 2-16:1), cell envelope | H2O + 1-phosphatidyl-1D-myo-inositol 3,5-bisphosphate (1-16:1, 2-16:1) -> phosphate + 1-phosphatidyl-1D-myo-inositol 3-phosphate (1-16:1, 2-16:1) | cell envelope | - | INP52 | -
r_3113_1: PI 3-P phosphatase (1-16:1, 2-16:1), cell envelope | H2O + 1-phosphatidyl-1D-myo-inositol 3-phosphate (1-16:1, 2-16:1) -> 1-phosphatidyl-1D-myo-inositol (1-16:1, 2-16:1) + phosphate | cell envelope | - | INP52 | -
r_2821_1: phosphatidylinositol 4-kinase (1-16:1, 2-16:1), cell envelope | ATP + 1-phosphatidyl-1D-myo-inositol (1-16:1, 2-16:1) -> H+ + ADP + 1-phosphatidyl-1D-myo-inositol 4-phosphate (1-16:1, 2-16:1) | cell envelope | - | LSB6 | -
r_2869: PI 4-P 5-kinase (1-16:1, 2-16:1), cell envelope | ATP + 1-phosphatidyl-1D-myo-inositol 4-phosphate (1-16:1, 2-16:1) -> H+ + ADP + 1-phosphatidyl-1D-myo-inositol 4,5-bisphosphate (1-16:1, 2-16:1) | cell envelope | - | MSS4 | -
r_3193_1: PI 4,5-P2 phosphatase (1-16:1, 2-16:1), cell envelope | 1-phosphatidyl-1D-myo-inositol 4,5-bisphosphate (1-16:1, 2-16:1) + H2O -> 1-phosphatidyl-1D-myo-inositol 4-phosphate (1-16:1, 2-16:1) + phosphate | cell envelope | - | INP51 | -
r_3145_1: PI 4-P phosphatase (1-16:1, 2-16:1), cell envelope | 1-phosphatidyl-1D-myo-inositol 4-phosphate (1-16:1, 2-16:1) + H2O -> 1-phosphatidyl-1D-myo-inositol (1-16:1, 2-16:1) + phosphate | cell envelope | - | INP52 | -
r_2821_2: phosphatidylinositol 4-kinase (1-16:1, 2-16:1), cell envelope | ATP + 1-phosphatidyl-1D-myo-inositol (1-16:1, 2-16:1) -> H+ + ADP + 1-phosphatidyl-1D-myo-inositol 4-phosphate (1-16:1, 2-16:1) | cell envelope | - | STT4 | -
r_3145_2: PI 4-P phosphatase (1-16:1, 2-16:1), cell envelope | 1-phosphatidyl-1D-myo-inositol 4-phosphate (1-16:1, 2-16:1) + H2O -> 1-phosphatidyl-1D-myo-inositol (1-16:1, 2-16:1) + phosphate | cell envelope | - | INP53 | -
r_3071: PI phospholipase B (1-16:1, 2-16:1), cell envelope | 1-phosphatidyl-1D-myo-inositol (1-16:1, 2-16:1) + H2O -> H+ + palmitoleate + 1-acylglycerophosphoinositol (16:1) | cell envelope | - | PLB3 | -
r_3079: LPI phospholipase B (16:1), cell envelope | H2O + 1-acylglycerophosphoinositol (16:1) -> H+ + palmitoleate + 1-(sn-glycero-3-phospho)-1D-myo-inositol | cell envelope | - | PLB3 | -
r_3193_2: PI 4,5-P2 phosphatase (1-16:1, 2-16:1), cell envelope | 1-phosphatidyl-1D-myo-inositol 4,5-bisphosphate (1-16:1, 2-16:1) + H2O -> 1-phosphatidyl-1D-myo-inositol 4-phosphate (1-16:1, 2-16:1) + phosphate | cell envelope | - | INP52 | -
r_3193_3: PI 4,5-P2 phosphatase (1-16:1, 2-16:1), cell envelope | 1-phosphatidyl-1D-myo-inositol 4,5-bisphosphate (1-16:1, 2-16:1) + H2O -> 1-phosphatidyl-1D-myo-inositol 4-phosphate (1-16:1, 2-16:1) + phosphate | cell envelope | - | INP53 | -
r_3113_2: PI 3-P phosphatase (1-16:1, 2-16:1), cell envelope | H2O + 1-phosphatidyl-1D-myo-inositol 3-phosphate (1-16:1, 2-16:1) -> 1-phosphatidyl-1D-myo-inositol (1-16:1, 2-16:1) + phosphate | cell envelope | - | INP53 | -
r_3177_2: PI 3,5-P2 phosphatase (1-16:1, 2-16:1), cell envelope | H2O + 1-phosphatidyl-1D-myo-inositol 3,5-bisphosphate (1-16:1, 2-16:1) -> phosphate + 1-phosphatidyl-1D-myo-inositol 3-phosphate (1-16:1, 2-16:1) | cell envelope | - | INP53 | -
r_3178_1: PI 3,5-P2 phosphatase (1-18:0, 2-16:1), cell envelope | H2O + 1-phosphatidyl-1D-myo-inositol 3,5-bisphosphate (1-18:0, 2-16:1) -> phosphate + 1-phosphatidyl-1D-myo-inositol 3-phosphate (1-18:0, 2-16:1) | cell envelope | - | INP52 | -
r_3114_1: PI 3-P phosphatase (1-18:0, 2-16:1), cell envelope | H2O + 1-phosphatidyl-1D-myo-inositol 3-phosphate (1-18:0, 2-16:1) -> 1-phosphatidyl-1D-myo-inositol (1-18:0, 2-16:1) + phosphate | cell envelope | - | INP52 | -
r_2822_1: phosphatidylinositol 4-kinase (1-18:0, 2-16:1), cell envelope | ATP + 1-phosphatidyl-1D-myo-inositol (1-18:0, 2-16:1) -> H+ + ADP + 1-phosphatidyl-1D-myo-inositol 4-phosphate (1-18:0, 2-16:1) | cell envelope | - | LSB6 | -
r_2870: PI 4-P 5-kinase (1-18:0, 2-16:1), cell envelope | ATP + 1-phosphatidyl-1D-myo-inositol 4-phosphate (1-18:0, 2-16:1) -> H+ + ADP + 1-phosphatidyl-1D-myo-inositol 4,5-bisphosphate (1-18:0, 2-16:1) | cell envelope | - | MSS4 | -
r_3194_1: PI 4,5-P2 phosphatase (1-18:0, 2-16:1), cell envelope | 1-phosphatidyl-1D-myo-inositol 4,5-bisphosphate (1-18:0, 2-16:1) + H2O -> 1-phosphatidyl-1D-myo-inositol 4-phosphate (1-18:0, 2-16:1) + phosphate | cell envelope | - | INP51 | -
r_3146_1: PI 4-P phosphatase (1-18:0, 2-16:1), cell envelope | 1-phosphatidyl-1D-myo-inositol 4-phosphate (1-18:0, 2-16:1) + H2O -> 1-phosphatidyl-1D-myo-inositol (1-18:0, 2-16:1) + phosphate | cell envelope | - | INP52 | -
r_2822_2: phosphatidylinositol 4-kinase (1-18:0, 2-16:1), cell envelope | ATP + 1-phosphatidyl-1D-myo-inositol (1-18:0, 2-16:1) -> H+ + ADP + 1-phosphatidyl-1D-myo-inositol 4-phosphate (1-18:0, 2-16:1) | cell envelope | - | STT4 | -
r_3146_2: PI 4-P phosphatase (1-18:0, 2-16:1), cell envelope | 1-phosphatidyl-1D-myo-inositol 4-phosphate (1-18:0, 2-16:1) + H2O -> 1-phosphatidyl-1D-myo-inositol (1-18:0, 2-16:1) + phosphate | cell envelope | - | INP53 | -
r_3072: PI phospholipase B (1-18:0, 2-16:1), cell envelope | 1-phosphatidyl-1D-myo-inositol (1-18:0, 2-16:1) + H2O -> H+ + palmitoleate + 1-acylglycerophosphoinositol (18:0) | cell envelope | - | PLB3 | -
r_3080: LPI phospholipase B (18:0), cell envelope | H2O + 1-acylglycerophosphoinositol (18:0) -> H+ + stearate + 1-(sn-glycero-3-phospho)-1D-myo-inositol | cell envelope | - | PLB3 | -
r_3194_2: PI 4,5-P2 phosphatase (1-18:0, 2-16:1), cell envelope | 1-phosphatidyl-1D-myo-inositol 4,5-bisphosphate (1-18:0, 2-16:1) + H2O -> 1-phosphatidyl-1D-myo-inositol 4-phosphate (1-18:0, 2-16:1) + phosphate | cell envelope | - | INP52 | -
r_3194_3: PI 4,5-P2 phosphatase (1-18:0, 2-16:1), cell envelope | 1-phosphatidyl-1D-myo-inositol 4,5-bisphosphate (1-18:0, 2-16:1) + H2O -> 1-phosphatidyl-1D-myo-inositol 4-phosphate (1-18:0, 2-16:1) + phosphate | cell envelope | - | INP53 | -
r_3114_2: PI 3-P phosphatase (1-18:0, 2-16:1), cell envelope | H2O + 1-phosphatidyl-1D-myo-inositol 3-phosphate (1-18:0, 2-16:1) -> 1-phosphatidyl-1D-myo-inositol (1-18:0, 2-16:1) + phosphate | cell envelope | - | INP53 | -
r_3178_2: PI 3,5-P2 phosphatase (1-18:0, 2-16:1), cell envelope | H2O + 1-phosphatidyl-1D-myo-inositol 3,5-bisphosphate (1-18:0, 2-16:1) -> phosphate + 1-phosphatidyl-1D-myo-inositol 3-phosphate (1-18:0, 2-16:1) | cell envelope | - | INP53 | -
r_3179_1: PI 3,5-P2 phosphatase (1-18:1, 2-16:1), cell envelope | H2O + 1-phosphatidyl-1D-myo-inositol 3,5-bisphosphate (1-18:1, 2-16:1) -> phosphate + 1-phosphatidyl-1D-myo-inositol 3-phosphate (1-18:1, 2-16:1) | cell envelope | - | INP52 | -
r_3115_1: PI 3-P phosphatase (1-18:1, 2-16:1), cell envelope | H2O + 1-phosphatidyl-1D-myo-inositol 3-phosphate (1-18:1, 2-16:1) -> 1-phosphatidyl-1D-myo-inositol (1-18:1, 2-16:1) + phosphate | cell envelope | - | INP52 | -
r_2823_1: phosphatidylinositol 4-kinase (1-18:1, 2-16:1), cell envelope | ATP + 1-phosphatidyl-1D-myo-inositol (1-18:1, 2-16:1) -> H+ + ADP + 1-phosphatidyl-1D-myo-inositol 4-phosphate (1-18:1, 2-16:1) | cell envelope | - | LSB6 | -
r_2871: PI 4-P 5-kinase (1-18:1, 2-16:1), cell envelope | ATP + 1-phosphatidyl-1D-myo-inositol 4-phosphate (1-18:1, 2-16:1) -> H+ + ADP + 1-phosphatidyl-1D-myo-inositol 4,5-bisphosphate (1-18:1, 2-16:1) | cell envelope | - | MSS4 | -
r_3195_1: PI 4,5-P2 phosphatase (1-18:1, 2-16:1), cell envelope | 1-phosphatidyl-1D-myo-inositol 4,5-bisphosphate (1-18:1, 2-16:1) + H2O -> 1-phosphatidyl-1D-myo-inositol 4-phosphate (1-18:1, 2-16:1) + phosphate | cell envelope | - | INP51 | -
r_3147_1: PI 4-P phosphatase (1-18:1, 2-16:1), cell envelope | 1-phosphatidyl-1D-myo-inositol 4-phosphate (1-18:1, 2-16:1) + H2O -> 1-phosphatidyl-1D-myo-inositol (1-18:1, 2-16:1) + phosphate | cell envelope | - | INP52 | -
r_2823_2: phosphatidylinositol 4-kinase (1-18:1, 2-16:1), cell envelope | ATP + 1-phosphatidyl-1D-myo-inositol (1-18:1, 2-16:1) -> H+ + ADP + 1-phosphatidyl-1D-myo-inositol 4-phosphate (1-18:1, 2-16:1) | cell envelope | - | STT4 | -
r_3147_2: PI 4-P phosphatase (1-18:1, 2-16:1), cell envelope | 1-phosphatidyl-1D-myo-inositol 4-phosphate (1-18:1, 2-16:1) + H2O -> 1-phosphatidyl-1D-myo-inositol (1-18:1, 2-16:1) + phosphate | cell envelope | - | INP53 | -
r_3073: PI phospholipase B (1-18:1, 2-16:1), cell envelope | 1-phosphatidyl-1D-myo-inositol (1-18:1, 2-16:1) + H2O -> H+ + palmitoleate + 1-acylglycerophosphoinositol (18:1) | cell envelope | - | PLB3 | -
r_3081: LPI phospholipase B (18:1), cell envelope | H2O + 1-acylglycerophosphoinositol (18:1) -> H+ + oleate + 1-(sn-glycero-3-phospho)-1D-myo-inositol | cell envelope | - | PLB3 | -
r_3195_2: PI 4,5-P2 phosphatase (1-18:1, 2-16:1), cell envelope | 1-phosphatidyl-1D-myo-inositol 4,5-bisphosphate (1-18:1, 2-16:1) + H2O -> 1-phosphatidyl-1D-myo-inositol 4-phosphate (1-18:1, 2-16:1) + phosphate | cell envelope | - | INP52 | -
r_3195_3: PI 4,5-P2 phosphatase (1-18:1, 2-16:1), cell envelope | 1-phosphatidyl-1D-myo-inositol 4,5-bisphosphate (1-18:1, 2-16:1) + H2O -> 1-phosphatidyl-1D-myo-inositol 4-phosphate (1-18:1, 2-16:1) + phosphate | cell envelope | - | INP53 | -
r_3115_2: PI 3-P phosphatase (1-18:1, 2-16:1), cell envelope | H2O + 1-phosphatidyl-1D-myo-inositol 3-phosphate (1-18:1, 2-16:1) -> 1-phosphatidyl-1D-myo-inositol (1-18:1, 2-16:1) + phosphate | cell envelope | - | INP53 | -
r_3179_2: PI 3,5-P2 phosphatase (1-18:1, 2-16:1), cell envelope | H2O + 1-phosphatidyl-1D-myo-inositol 3,5-bisphosphate (1-18:1, 2-16:1) -> phosphate + 1-phosphatidyl-1D-myo-inositol 3-phosphate (1-18:1, 2-16:1) | cell envelope | - | INP53 | -
r_3180_1: PI 3,5-P2 phosphatase (1-16:0, 2-18:1), cell envelope | H2O + 1-phosphatidyl-1D-myo-inositol 3,5-bisphosphate (1-16:0, 2-18:1) -> phosphate + 1-phosphatidyl-1D-myo-inositol 3-phosphate (1-16:0, 2-18:1) | cell envelope | - | INP52 | -
r_3116_1: PI 3-P phosphatase (1-16:0, 2-18:1), cell envelope | H2O + 1-phosphatidyl-1D-myo-inositol 3-phosphate (1-16:0, 2-18:1) -> 1-phosphatidyl-1D-myo-inositol (1-16:0, 2-18:1) + phosphate | cell envelope | - | INP52 | -
r_2824_1: phosphatidylinositol 4-kinase (1-16:0, 2-18:1), cell envelope | ATP + 1-phosphatidyl-1D-myo-inositol (1-16:0, 2-18:1) -> H+ + ADP + 1-phosphatidyl-1D-myo-inositol 4-phosphate (1-16:0, 2-18:1) | cell envelope | - | LSB6 | -
r_2872: PI 4-P 5-kinase (1-16:0, 2-18:1), cell envelope | ATP + 1-phosphatidyl-1D-myo-inositol 4-phosphate (1-16:0, 2-18:1) -> H+ + ADP + 1-phosphatidyl-1D-myo-inositol 4,5-bisphosphate (1-16:0, 2-18:1) | cell envelope | - | MSS4 | -
r_3196_1: PI 4,5-P2 phosphatase (1-16:0, 2-18:1), cell envelope | 1-phosphatidyl-1D-myo-inositol 4,5-bisphosphate (1-16:0, 2-18:1) + H2O -> 1-phosphatidyl-1D-myo-inositol 4-phosphate (1-16:0, 2-18:1) + phosphate | cell envelope | - | INP51 | -